# Glycolysis / Gluconeogenesis - Helicobacter pylori Rif2
KEGG pathway hei00010
Organism: Helicobacter pylori Rif2 (Prokaryotes > Bacteria > Campylobacterota > Helicobacter)
Genes are placed on KEGG's reference pathway by orthology. The organism may not use every step.
Class: Metabolism > Carbohydrate metabolism

Glycolysis is the process of converting glucose into pyruvate and generating small amounts of ATP (energy) and NADH (reducing power). It is a central pathway that produces important precursor metabolites: six-carbon compounds of glucose-6P and fructose-6P and three-carbon compounds of glycerone-P, glyceraldehyde-3P, glycerate-3P, phosphoenolpyruvate, and pyruvate. Acetyl-CoA, another important precursor metabolite, is produced by oxidative decarboxylation of pyruvate. When the enzyme genes of this pathway are examined in completely sequenced genomes, the reaction steps of three-carbon compounds from glycerone-P to pyruvate form a conserved core module, which is found in almost all organisms and which sometimes contains operon structures in bacterial genomes. Gluconeogenesis is a synthesis pathway of glucose from noncarbohydrate precursors. It is essentially a reversal of glycolysis with minor variations of alternative paths.

[Glycolysis (Embden-Meyerhof pathway), glucose => pyruvate (module M00001, partly present)]
1. alpha-D-Glucose => alpha-D-Glucose 6-phosphate. ATP + alpha-D-Glucose <=> ADP + alpha-D-Glucose 6-phosphate (R01786, EC 2.7.1.2). Catalysed by glucokinase: glk (C730_05690).
2. alpha-D-Glucose 6-phosphate <=> D-Fructose 6-phosphate (R13199, EC 5.3.1.9). Catalysed by glucose-6-phosphate isomerase: pgi (C730_06020).
3. D-Fructose 6-phosphate => D-Fructose 1,6-bisphosphate. Reaction R00756 or R05805. No gene is listed for this step.
4. D-Fructose 1,6-bisphosphate <=> Glycerone phosphate + D-Glyceraldehyde 3-phosphate (R01068, EC 4.1.2.13). Catalysed by fructose-bisphosphate aldolase, class II: C730_00875.
5. Glycerone phosphate <=> D-Glyceraldehyde 3-phosphate. D-Glyceraldehyde 3-phosphate <=> Glycerone phosphate (R01015, EC 5.3.1.1). Catalysed by triosephosphate isomerase (TIM): tpiA (C730_00965).
6. D-Glyceraldehyde 3-phosphate <=> 3-Phospho-D-glyceroyl phosphate. D-Glyceraldehyde 3-phosphate + Orthophosphate + NAD+ <=> 3-Phospho-D-glyceroyl phosphate + NADH + H+ (R01061, EC 1.2.1.12). Catalysed by glyceraldehyde 3-phosphate dehydrogenase (phosphorylating): C730_04745, C730_06955.
7. 3-Phospho-D-glyceroyl phosphate <=> 3-Phospho-D-glycerate. ATP + 3-Phospho-D-glycerate <=> ADP + 3-Phospho-D-glyceroyl phosphate (R01512, EC 2.7.2.3). Catalysed by phosphoglycerate kinase: pgk (C730_06950).
8. 3-Phospho-D-glycerate <=> 2-Phospho-D-glycerate. 2-Phospho-D-glycerate <=> 3-Phospho-D-glycerate (R01518, EC 5.4.2.12). Catalysed by 2,3-bisphosphoglycerate-independent phosphoglycerate mutase: C730_05010.
9. 2-Phospho-D-glycerate <=> Phosphoenolpyruvate. 2-Phospho-D-glycerate <=> Phosphoenolpyruvate + H2O (R00658, EC 4.2.1.11). Catalysed by enolase 1/2/3: eno (C730_00770).
10. Phosphoenolpyruvate => Pyruvate. Reaction R00200. No gene is listed for this step.

[Further reactions]
D-Fructose 1,6-bisphosphate => D-Fructose 6-phosphate. D-Fructose 1,6-bisphosphate + H2O <=> D-Fructose 6-phosphate + Orthophosphate (R00762, EC 3.1.3.11). Catalysed by fructose-1,6-bisphosphatase I: C730_07160.
Pyruvate <=> Acetyl-CoA. 2 Reduced ferredoxin + Acetyl-CoA + CO2 + 2 H+ <=> 2 Oxidized ferredoxin + Pyruvate + CoA (R01196, EC 1.2.7.1, 1.2.7.11). Catalysed by pyruvate ferredoxin oxidoreductase alpha subunit: porA (C730_05725); pyruvate ferredoxin oxidoreductase beta subunit: C730_05730; pyruvate ferredoxin oxidoreductase delta subunit: porD (C730_05720); pyruvate ferredoxin oxidoreductase gamma subunit: C730_05715; 2-oxoglutarate/2-oxoacid ferredoxin oxidoreductase subunit alpha: oorA (C730_03045); 2-oxoglutarate/2-oxoacid ferredoxin oxidoreductase subunit beta: oorB (C730_03050).
beta-D-Glucose => beta-D-Glucose 6-phosphate. ATP + beta-D-Glucose <=> ADP + beta-D-Glucose 6-phosphate (R01600, EC 2.7.1.2). Catalysed by glucokinase: glk.
alpha-D-Glucose 6-phosphate <=> beta-D-Glucose 6-phosphate (R02739, EC 5.3.1.9). Catalysed by glucose-6-phosphate isomerase: pgi.
alpha-D-Glucose 6-phosphate <=> beta-D-Fructose 6-phosphate (R02740, EC 5.3.1.9). Catalysed by glucose-6-phosphate isomerase: pgi.
Pyruvate <=> Phosphoenolpyruvate. ATP + Pyruvate + H2O <=> AMP + Phosphoenolpyruvate + Orthophosphate (R00199, EC 2.7.9.2). Catalysed by pyruvate, water dikinase: C730_00595.
Acetate => Acetyl-CoA. ATP + Acetate + CoA <=> AMP + Diphosphate + Acetyl-CoA (R00235, EC 6.2.1.1). Catalysed by acetyl-CoA synthetase: C730_05405.
Ethanol <=> Acetaldehyde. Ethanol + NADP+ <=> Acetaldehyde + NADPH + H+ (R00746, EC 1.1.1.2). Catalysed by alcohol dehydrogenase (NADP+): C730_05695.
D-Glucose 1-phosphate <=> alpha-D-Glucose 6-phosphate (R00959, EC 5.4.2.2). Catalysed by phosphomannomutase / phosphoglucomutase: C730_06600.

[Compounds on the reference map, across all species]
Pyruvate; Acetyl-CoA; D-Glucose; Acetate; Oxaloacetate; Thiamin diphosphate; Phosphoenolpyruvate; Acetaldehyde; D-Fructose 6-phosphate; D-Glucose 1-phosphate; Glycerone phosphate; D-Glyceraldehyde 3-phosphate; (S)-Lactate; 3-Phospho-D-glycerate; beta-D-Glucose; 3-Phospho-D-glyceroyl phosphate; alpha-D-Glucose; D-Fructose 1,6-bisphosphate; Ethanol; 2-Phospho-D-glycerate; alpha-D-Glucose 6-phosphate; 2,3-Bisphospho-D-glycerate; beta-D-Glucose 6-phosphate; Salicin; 2-(alpha-Hydroxyethyl)thiamine diphosphate; Arbutin; Arbutin 6-phosphate; Salicin 6-phosphate; Enzyme N6-(lipoyl)lysine; Enzyme N6-(dihydrolipoyl)lysine; [Dihydrolipoyllysine-residue acetyltransferase] S-acetyldihydrolipoyllysine

[Modules complete in this genome]
Pyruvate oxidation, pyruvate => acetyl-CoA (M00307)

[Related pathways]
Citrate cycle (TCA cycle); Pentose phosphate pathway; Starch and sucrose metabolism; Pyruvate metabolism; Propanoate metabolism; Carbon fixation by Calvin cycle
